Fatty acid biosynthesis in Saccharomyces cerevisiae
Subsystem of Saccharomyces cerevisiae--839.6428285154577-971.6627611556756 (SandraCastilloPriego/CarveFungi), a genome-scale metabolic model of Saccharomyces cerevisiae. It holds 29 reactions and 4 genes.
The model file names no subsystems; reactions are grouped by the subsystem or pathway that their identifiers have in BiGG, VMH, KEGG or MetaCyc, so a group may be only a fragment of its pathway.

- 3-oxo-decanoyl-[acp] + NADPH(4-) + H+ => (R)-3-hydroxy-decanoyl-[acp] + NADP(3-) in the cytosol. 3-oxoacyl-[acyl-carrier-protein] reductase (1.1.1.100) (EC 2.3.1.85, 2.3.1.86), encoded by NP_012739.1 or NP_012868.1.
- (R)-3-hydroxy-decanoyl-[acp] + 2 H+ => H2O + (2E)-decenoyl-[acp] in the cytosol. enoyl-CoA hydratase (4.2.1.-|2.3.1.-), no gene assigned.
- 3-oxo-stearoyl-[acp] + NADPH(4-) => (R)-3-hydroxy-stearoyl-[acp] + H+ + NADP(3-) in the cytosol. 3-oxoacyl-[acyl-carrier-protein] reductase (1.1.1.100), encoded by NP_012868.1.
- (R)-3-hydroxy-stearoyl-[acp] + 2 H+ => H2O + (2E)-octadecenoyl-[acp] in the cytosol. enoyl-CoA hydratase (4.2.1.-|2.3.1.-), no gene assigned.
- 3-oxo-octanoyl-[acp] + NADPH(4-) + H+ => (R)-3-hydroxy-octanoyl-[acp] + NADP(3-) in the cytosol. 3-oxoacyl-[acyl-carrier-protein] reductase (1.1.1.100) (EC 2.3.1.85, 2.3.1.86), encoded by NP_012739.1 or NP_012868.1.
- acetyl-CoA(4-) + ATP(4-) + hydrogencarbonate => ADP(3-) + H+ + malonyl-CoA(5-) + phosphate in the cytosol. acetyl-CoA:carbon-dioxide ligase (ADP-forming) (6.4.1.2) (EC 6.3.4.14), encoded by NP_014413.1.
- holo-[acp] + malonyl-CoA(5-) <=> coenzyme A(4-) + malonyl-[acp] in the cytosol. Malonyl-CoA:[acyl-carrier-protein] S-malonyltransferase (2.3.1.39|2.3.1.85|2.3.1.86|2.3.1.-), encoded by NP_012739.1 or NP_014864.4.
- holo-[acp] + acetyl-CoA(4-) <=> acetyl-[acp] + coenzyme A(4-) + H+ in the cytosol. [acyl-carrier-protein] S-acetyltransferase (2.3.1.38) (EC 2.3.1.85, 2.3.1.86, 2.3.1.-), encoded by NP_012739.1.
- acetyl-[acp] + H+ + malonyl-[acp] => holo-[acp] + acetoacetyl-[acp] + CO2 in the cytosol. fatty-acyl-CoA synthase (2.3.1.41|2.3.1.85|2.3.1.86|2.3.1.179|2.3.1.-), encoded by NP_012739.1.
- butyryl-[acp] + coenzyme A(4-) <=> holo-[acp] + butyryl-CoA(4-) in the cytosol. [acyl-carrier-protein] S-acyltransferase (3.1.38|2.3.1.85|2.3.1.86|2.3.1.-) (EC 2.3.1.38), encoded by NP_012739.1.
- decanoyl-[acp] + coenzyme A(4-) <=> holo-[acp] + decanoyl-CoA in the cytosol. [acyl-carrier-protein] S-acyltransferase (2.3.1.38|2.3.1.39) (EC 2.3.1.85, 2.3.1.86, 2.3.1.-), encoded by NP_012739.1.
- dodecanoyl-[acp] + coenzyme A(4-) <=> holo-[acp] + dodecanoyl-CoA in the cytosol. [acyl-carrier-protein] S-acyltransferase (2.3.1.38|2.3.1.39) (EC 2.3.1.85, 2.3.1.86, 2.3.1.-), encoded by NP_012739.1.
- palmitoyl-[acp] + coenzyme A(4-) <=> holo-[acp] + palmitoyl-CoA(4-) in the cytosol. [acyl-carrier-protein] S-acyltransferase (2.3.1.38|2.3.1.39) (EC 2.3.1.85, 2.3.1.86, 2.3.1.-), encoded by NP_012739.1.
- hexanoyl-[acp] + coenzyme A(4-) <=> holo-[acp] + hexanoyl-CoA(4-) in the cytosol. [acyl-carrier-protein] S-acyltransferase (2.3.1.38|2.3.1.39) (EC 2.3.1.85, 2.3.1.86, 2.3.1.-), encoded by NP_012739.1.
- octanoyl-[acp] + coenzyme A(4-) <=> holo-[acp] + octanoyl-CoA(4-) in the cytosol. [acyl-carrier-protein] S-acyltransferase (2.3.1.38|2.3.1.39) (EC 2.3.1.85, 2.3.1.86, 2.3.1.-), encoded by NP_012739.1.
- stearoyl-[acp] + coenzyme A(4-) <=> holo-[acp] + stearoyl-CoA(4-) in the cytosol. [acyl-carrier-protein] S-acyltransferase (2.3.1.38|2.3.1.39) (EC 2.3.1.85, 2.3.1.86, 2.3.1.-), encoded by NP_012739.1.
- tetradecanoyl-[acp] + coenzyme A(4-) <=> holo-[acp] + myristoyl-CoA(4-) in the cytosol. [acyl-carrier-protein] S-acyltransferase (2.3.1.38|2.3.1.39) (EC 2.3.1.85, 2.3.1.86, 2.3.1.-), encoded by NP_012739.1.
- acetoacetyl-[acp] + NADPH(4-) => (R)-3-hydroxy-butanoyl-[acp] + NADP(3-) in the cytosol. 3-oxoacyl-[acyl-carrier-protein] reductase (1.1.1.100) (EC 2.3.1.85, 2.3.1.86), encoded by NP_012739.1 or NP_012868.1.
- decanoyl-[acp] + malonyl-[acp] => 3-oxo-dodecanoyl-[acp] + holo-[acp] + CO2 + H+ in the cytosol. Decanoyl-[acyl-carrier protein]:malonyl-[acyl-carrier-protein] C-acyltransferase (decarboxylating) (2.3.1.41) (EC 2.3.1.85, 2.3.1.86, 2.3.1.179, 2.3.1.-), encoded by NP_012739.1.
- 3-oxo-dodecanoyl-[acp] + NADPH(4-) => (R)-3-hydroxy-dodecanoyl-[acp] + 2 H+ + NADP(3-) in the cytosol. 3-oxoacyl-[acyl-carrier-protein] reductase (1.1.1.100) (EC 2.3.1.85, 2.3.1.86), encoded by NP_012739.1 or NP_012868.1.
- (R)-3-hydroxy-dodecanoyl-[acp] + 2 H+ => H2O + (2E)-dodecenoyl-[acp] in the cytosol. enoyl-CoA hydratase (4.2.1.-|2.3.1.-), no gene assigned.
- dodecanoyl-[acp] + malonyl-[acp] => 3-oxo-tetradecanoyl-[acp] + holo-[acp] + CO2 + 3 H+ in the cytosol. dodecanoyl-[acyl-carrier-protein]:malonyl-[acyl-carrier-protein] C-acyltransferase (decarboxylating) (2.3.1.41) (EC 2.3.1.85, 2.3.1.86, 2.3.1.179, 2.3.1.-), encoded by NP_012739.1.
- 3-oxo-tetradecanoyl-[acp] + NADPH(4-) => (R)-3-hydroxy-tetradecanoyl-[acp] + H+ + NADP(3-) in the cytosol. 3-oxoacyl-[acyl-carrier-protein] reductase (1.1.1.100) (EC 2.3.1.85, 2.3.1.86), encoded by NP_012739.1 or NP_012868.1.
- (R)-3-hydroxy-tetradecanoyl-[acp] + 4 H+ => H2O + (2E)-tetradecenoyl-[acp] in the cytosol. enoyl-CoA hydratase (4.2.1.-|2.3.1.-), no gene assigned.
- butyryl-[acp] + malonyl-[acp] + H+ => 3-oxo-hexanoyl-[acp] + holo-[acp] + CO2 in the cytosol. butyryl-[acyl-carrier protein]:malonyl-[acyl-carrier-protein] C-acyltransferase (decarboxylating) (2.3.1.41) (EC 2.3.1.85, 2.3.1.86, 2.3.1.179, 2.3.1.-), encoded by NP_012739.1.
- 3-oxo-hexanoyl-[acp] + NADPH(4-) + H+ => (R)-3-hydroxy-hexanoyl-[acp] + NADP(3-) in the cytosol. 3-oxoacyl-[acyl-carrier-protein] reductase (1.1.1.100) (EC 2.3.1.85, 2.3.1.86), encoded by NP_012739.1 or NP_012868.1.
- tetradecanoyl-[acp] + malonyl-[acp] + H+ => 3-oxo-hexadecanoyl-[acp] + holo-[acp] + CO2 in the cytosol. Tetradecanoyl-[acyl-carrier protein]:malonyl-[acyl-carrier-protein] C-acyltransferase (decarboxylating) (2.3.1.86) (EC 2.3.1.41, 2.3.1.85, 2.3.1.179, 2.3.1.-), encoded by NP_012739.1.
- 3-oxo-hexadecanoyl-[acp] + NADPH(4-) => (R)-3-hydroxy-palmitoyl-[acp] + 3 H+ + NADP(3-) in the cytosol. 3-oxoacyl-[acyl-carrier-protein] reductase (1.1.1.100) (EC 2.3.1.85, 2.3.1.86), encoded by NP_012739.1 or NP_012868.1.
- (R)-3-hydroxy-palmitoyl-[acp] + 2 H+ => H2O + (2E)-hexadecenoyl-[acp] in the cytosol. enoyl-CoA hydratase (4.2.1.-|2.3.1.-), no gene assigned.

Genes: NP_012739.1, NP_012868.1, NP_014864.4, NP_014413.1